Butanoate metabolism in Comamonas testosteroni S44
Subsystem of AGORA2 Comamonas testosteroni S44, a genome-scale metabolic model of Comamonas testosteroni S44, version 2.01. It holds 9 reactions and 31 genes.

- (R)-3-((R)-3-Hydroxybutanoyloxy)butanoate + H2O <=> 2 (R)-3-hydroxybutyrate + H+ in the cytosol. R-3-R-3-Hydroxybutanoyloxy-butanoate hydroxybutanoylhydrolase, encoded by CTS44_RS19310.
- (R)-3-hydroxybutyrate + NAD+ <=> Acetoacetate + H+ + NADH in the cytosol. (R)-3-Hydroxybutanoate:NAD+ oxidoreductase (EC 1.1.1.30), encoded by CTS44_RS03940 or CTS44_RS10780 or CTS44_RS22305.
- Hydroxymethylglutaryl-CoA => Acetoacetate + Acetyl-CoA in the cytosol. Hydroxymethylglutaryl-CoA lyase (EC 4.1.3.4), encoded by CTS44_RS12265 or CTS44_RS05380 or CTS44_RS01690 or CTS44_RS12985 or CTS44_RS05375.
- D-Malate + NAD+ => CO2 + NADH + Pyruvate in the cytosol. malate decarboxylating oxidoreductase (decarboxylating) (EC 1.1.1.83), encoded by CTS44_RS20535 and CTS44_RS20535.
- Acetoacetyl-CoA + H+ + NADPH => (S)-3-hydroxybutanoyl-CoA(4-) + NADP+ in the cytosol. acetoacetyl-CoA reductase reversible, encoded by CTS44_RS19035 or CTS44_RS16090.
- (S)-3-hydroxybutanoyl-CoA(4-) <=> (R)-3-hydroxybutanoyl-CoA(4-) in the cytosol. (S)-3-Hydroxybutanoyl-coa[c] 3-epimerase (EC 5.1.2.3), encoded by CTS44_RS20745 or CTS44_RS03835 or CTS44_RS24675.
- crotonoyl-CoA(4-) + H+ + NADH <=> Butanoyl-CoA + NAD+ in the cytosol. acyl-CoA dehydrogenase (butanoyl-CoA) (EC 1.3.8.1), encoded by CTS44_RS01600 or CTS44_RS20845 or CTS44_RS24665 or CTS44_RS22815 or CTS44_RS24725 or CTS44_RS14905 or CTS44_RS16900 or CTS44_RS09255 or CTS44_RS21370 or CTS44_RS21430 or CTS44_RS19180 or CTS44_RS08530 or CTS44_RS15815 or CTS44_RS22145.
- Butanoyl-CoA + FAD => crotonoyl-CoA(4-) + FADH2 in the cytosol. acyl-CoA dehydrogenase (butanoyl-CoA), encoded by CTS44_RS01565.
- Butanoyl-CoA + phosphate <=> Butanoyl phosphate + CoA in the cytosol. Phosphate butyryltransferase (EC 2.3.1.19), encoded by CTS44_RS04075.

Genes: CTS44_RS19310, CTS44_RS20745, CTS44_RS03835, CTS44_RS24675, CTS44_RS01600, CTS44_RS20845, CTS44_RS24665, CTS44_RS22815, CTS44_RS24725, CTS44_RS14905, CTS44_RS16900, CTS44_RS09255, CTS44_RS21370, CTS44_RS21430, CTS44_RS19180, CTS44_RS08530, CTS44_RS15815, CTS44_RS22145, CTS44_RS01565, CTS44_RS03940, CTS44_RS10780, CTS44_RS22305, CTS44_RS12265, CTS44_RS05380, CTS44_RS01690, CTS44_RS12985, CTS44_RS05375, CTS44_RS20535, CTS44_RS04075, CTS44_RS19035, CTS44_RS16090